Glycine, serine, alanine, and threonine metabolism in Enterococcus raffinosus NBRC 100492
Subsystem of AGORA2 Enterococcus raffinosus NBRC 100492, a genome-scale metabolic model of Enterococcus raffinosus NBRC 100492, version 2.01. It holds 18 reactions and 22 genes.

reaction | equation | compartment | EC | gene rule | PMID
aspartate kinase, irreversible | L-aspartate + ATP → 4-Phospho-L-aspartate + ADP | cytosol | - | ER1_RS16050 | -
aspartate-semialdehyde dehydrogenase | L-Aspartate 4-semialdehyde + NADP+ + phosphate ⇌ 4-Phospho-L-aspartate + H+ + NADPH | cytosol | 1.2.1.11 | ER1_RS13430 | -
Choline sulfate sulfohydrolase | Choline sulfate + H2O → Choline + H+ + sulfate | cytosol | 3.1.6.6 | ER1_RS19060 or ER1_RS17325 | -
glycine cleavage complex | S-Aminomethyldihydrolipoylprotein + 5,6,7,8-Tetrahydrofolate → Dihydrolipolprotein + 5,10-Methylenetetrahydrofolate + Ammonium | cytosol | 2.1.2.10 | ER1_RS03435 and unknown gene | -
glycine-cleavage complex | Dihydrolipolprotein + NAD+ → H+ + Lipoylprotein + NADH | cytosol | 1.8.1.4 | (unknown gene and ER1_RS03435) or (unknown gene and ER1_RS03435 and unknown gene) | -
Glycine Hydroxymethyltransferase, Reversible | L-serine + 5,6,7,8-Tetrahydrofolate ⇌ Glycine + H2O + 5,10-Methylenetetrahydrofolate | cytosol | 2.1.2.1 | ER1_RS15040 | -
glycine C-acetyltransferase | Acetyl-CoA + Glycine ⇌ L-2-amino-3-oxobutanoic acid + CoA | cytosol | 2.3.1.29 | ER1_RS02815 | -
glycerate dehydrogenase | H+ + 3-hydroxypyruvate + NADH ⇌ D-glycerate + NAD+ | cytosol | 1.1.1.29 | ER1_RS05925 or ER1_RS06635 | -
Glycerate dehydrogenase (NADP) | H+ + 3-hydroxypyruvate + NADPH ⇌ D-glycerate + NADP+ | cytosol | 1.1.1.79, 1.1.1.81 | ER1_RS05925 or ER1_RS06635 | -
homoserine dehydrogenase (NADH) | L-homoserine + NAD+ ⇌ L-Aspartate 4-semialdehyde + H+ + NADH | cytosol | 1.1.1.3 | ER1_RS04840 | -
homoserine dehydrogenase (NADPH) | L-homoserine + NADP+ ⇌ L-Aspartate 4-semialdehyde + H+ + NADPH | cytosol | 1.1.1.3 | ER1_RS04840 | -
homoserine kinase | ATP + L-homoserine → ADP + H+ + O-phosphonato-L-homoserine(2-) | cytosol | 2.7.1.39 | ER1_RS04850 | -
Threonine Synthase | H2O + O-phosphonato-L-homoserine(2-) → phosphate + L-threonine | cytosol | 4.2.3.1 | ER1_RS04845 | -
Threonine aldolase | L-threonine → Acetaldehyde + Glycine | cytosol | - | ER1_RS01445 | -
L-threonine dehydrogenase | NAD+ + L-threonine → L-2-amino-3-oxobutanoic acid + H+ + NADH | cytosol | 1.1.1.103 | ER1_RS02820 | -
L-Threonine Deaminase | L-threonine → 2-Oxobutanoate + Ammonium | cytosol | 4.3.1.19 | ER1_RS12445 or ER1_RS14480 | -
3-Phospho-D-glycerateNAD+ 2-oxidoreductase | 3-Phospho-D-glycerate + NAD+ ⇌ 3-phosphonatooxypyruvate(3-) + H+ + NADH | cytosol | 1.1.1.95 | ER1_RS11285 or ER1_RS09975 or ER1_RS08580 or ER1_RS02850 or ER1_RS15900 | -
Phosphoserine Transaminase | 3-phosphonatooxypyruvate(3-) + L-glutamate → 2-Oxoglutarate + O-Phospho-L-serine | cytosol | 2.6.1.52 | ER1_RS08575 | -